Transport, extracellular in Eggerthella sp YY7918
Subsystem of AGORA2 Eggerthella sp YY7918, a genome-scale metabolic model of Eggerthella sp YY7918, version 2.01. It holds 96 reactions and 62 genes.

1. 2-Demethylmenaquinone 8 uptake via ABC transporter (2DMMQ8abc)
   2-Demethylmenaquinone 8 [extracellular space] + ATP [cytosol] + Water [cytosol] → 2-Demethylmenaquinone 8 [cytosol] + ADP [cytosol] + proton [cytosol] + hydrogenphosphate [cytosol]

2. 4-Hydroxybenzoate transport via proton symport (4HBZt2)
   4-hydroxybenzoate [extracellular space] + proton [extracellular space] ⇌ 4-hydroxybenzoate [cytosol] + proton [cytosol]

3. acetate transporter (ACtr)
   Acetate [extracellular space] ⇌ Acetate [cytosol]

4. Adenosine Transport Cnt3 (ADNCNT3tc)
   Adenosine [extracellular space] + proton [extracellular space] ⇌ Adenosine [cytosol] + proton [cytosol]

5. Adenosylcobalamin transport via ABC system (ADOCBLabc)
   Adenosylcobalamin [extracellular space] + ATP [cytosol] + Water [cytosol] → Adenosylcobalamin [cytosol] + ADP [cytosol] + proton [cytosol] + hydrogenphosphate [cytosol]
   Genes: 502558.4.1962_58.peg or 502558.4.1963_57.peg or 502558.4.1964_59.peg

6. 2-oxoglutarate reversible transport via symport (AKGt2r)
   2-Oxoglutarate [extracellular space] + proton [extracellular space] ⇌ 2-Oxoglutarate [cytosol] + proton [cytosol]
   Genes: 502558.6.peg.629 or 502558.6.peg.1701 or 502558.6.peg.1010

7. L-alanyl-L-aspartate transport via ABC system (ALAASPabc)
   L-alanyl-L-aspartate [extracellular space] + ATP [cytosol] + Water [cytosol] → ADP [cytosol] + L-alanyl-L-aspartate [cytosol] + proton [cytosol] + hydrogenphosphate [cytosol]
   Genes: (502558.6.peg.2058 or 502558.6.peg.1087) or 502558.6.peg.1084 or 502558.6.peg.1083

8. L-alanyl-L-glutamine transport via ABC system (ALAGLNabc)
   L-alanyl-L-glutamine [extracellular space] + ATP [cytosol] + Water [cytosol] → ADP [cytosol] + L-alanyl-L-glutamine [cytosol] + proton [cytosol] + hydrogenphosphate [cytosol]
   Genes: (502558.6.peg.2058 or 502558.6.peg.1087) or 502558.6.peg.1084 or 502558.6.peg.1083

9. L-alanyl-L-glutamate transport via ABC system (ALAGLUabc)
   L-alanyl-L-glutamate [extracellular space] + ATP [cytosol] + Water [cytosol] → ADP [cytosol] + L-alanyl-L-glutamate [cytosol] + proton [cytosol] + hydrogenphosphate [cytosol]
   Genes: (502558.6.peg.2058 or 502558.6.peg.1087) or 502558.6.peg.1084 or 502558.6.peg.1083

10. L-alanylglycine transport via ABC system (ALAGLYabc)
   L-alanylglycine [extracellular space] + ATP [cytosol] + Water [cytosol] → ADP [cytosol] + L-alanylglycine [cytosol] + proton [cytosol] + hydrogenphosphate [cytosol]
   Genes: (502558.6.peg.2058 or 502558.6.peg.1087) or 502558.6.peg.1084 or 502558.6.peg.1083

11. L-alanyl-L-histidine transport via ABC system (ALAHISabc)
   L-alanyl-L-histidine [extracellular space] + ATP [cytosol] + Water [cytosol] → ADP [cytosol] + L-alanyl-L-histidine [cytosol] + proton [cytosol] + hydrogenphosphate [cytosol]
   Genes: (502558.6.peg.2058 or 502558.6.peg.1087) or 502558.6.peg.1084 or 502558.6.peg.1083

12. L-alanyl-L-leucine transport via ABC system (ALALEUabc)
   L-alanyl-L-leucine [extracellular space] + ATP [cytosol] + Water [cytosol] → ADP [cytosol] + L-alanyl-L-leucine [cytosol] + proton [cytosol] + hydrogenphosphate [cytosol]
   Genes: (502558.6.peg.2058 or 502558.6.peg.1087) or 502558.6.peg.1084 or 502558.6.peg.1083

13. L-alanyl-L-threonine transport via ABC system (ALATHRabc)
   L-alanyl-L-threonine [extracellular space] + ATP [cytosol] + Water [cytosol] → ADP [cytosol] + L-alanyl-L-threonine [cytosol] + proton [cytosol] + hydrogenphosphate [cytosol]
   Genes: (502558.6.peg.2058 or 502558.6.peg.1087) or 502558.6.peg.1084 or 502558.6.peg.1083

14. L-Alanine Reversible Transport via Proton Symport (ALAt2r)
   L-alanine [extracellular space] + proton [extracellular space] ⇌ L-alanine [cytosol] + proton [cytosol]

15. L-arabinose transport via ABC system (ARBabc), EC 3.6.3.17
   L-arabinose [extracellular space] + ATP [cytosol] + Water [cytosol] → ADP [cytosol] + L-arabinose [cytosol] + proton [cytosol] + hydrogenphosphate [cytosol]
   Genes: 502558.6.peg.1771

16. L arginine transport in via proton symport (ARGt2)
   L-arginine [extracellular space] + proton [extracellular space] → L-arginine [cytosol] + proton [cytosol]

17. Y+Lat2 Utilized Transport (r1667)
   L-arginine [extracellular space] + Ornithine [cytosol] ⇌ L-arginine [cytosol] + Ornithine [extracellular space]
   Genes: 502558.4.1779.peg or 502558.4.2443.peg

18. arsenite transport via diffusion (ASO3t)
   arsenite [extracellular space] ⇌ arsenite [cytosol]
   Genes: 502558.6.peg.2622 or 502558.6.peg.1127 or 502558.6.peg.1690

19. Arsenate transport via permease (ASO4t)
   arsenate [extracellular space] ⇌ arsenate [cytosol]
   Genes: 502558.6.peg.2622 or 502558.6.peg.1127 or 502558.6.peg.1690

20. Biotin transport via ABC system (BTNabc)
   ATP [cytosol] + Biotin [extracellular space] + Water [cytosol] → ADP [cytosol] + Biotin [cytosol] + proton [cytosol] + hydrogenphosphate [cytosol]
   Genes: 502558.4.253_16.peg

21. Calcium transport via proton antiport, irreversible (CAt4i)
   calcium(2+) [extracellular space] + proton [cytosol] → calcium(2+) [cytosol] + proton [extracellular space]

22. cadmium transport out via ABC system (CD2abc1), EC 3.6.3.3, 3.6.3.46
   ATP [cytosol] + Cadmium [cytosol] + Water [cytosol] → ADP [cytosol] + Cadmium [extracellular space] + proton [cytosol] + hydrogenphosphate [cytosol]
   Genes: 502558.6.peg.1408 or 502558.6.peg.1399

23. cellobiose transport via PEPPyr PTS (CELBpts)
   cellobiose [extracellular space] + Phosphoenolpyruvate [cytosol] → 6-Phospho-beta-D-glucosyl-(1,4)-D-glucose [cytosol] + Pyruvate [cytosol]
   Genes: 502558.6.peg.1586

24. L-cysteinylglycine transport via ABC system (CGLYabc)
   ATP [cytosol] + L-cysteinylglycine [extracellular space] + Water [cytosol] → ADP [cytosol] + L-cysteinylglycine [cytosol] + proton [cytosol] + hydrogenphosphate [cytosol]
   Genes: (502558.6.peg.2058 or 502558.6.peg.1087) or 502558.6.peg.1084 or 502558.6.peg.1083

25. CO2 Transporter via Diffusion (CO2t)
   Carbon dioxide [extracellular space] ⇌ Carbon dioxide [cytosol]

26. cobalt transport in/out via permease (no H+) (COBALTt5)
   Co2+ [cytosol] ⇌ Co2+ [extracellular space]
   Genes: 502558.6.peg.2404

27. Crotonobetaine transport (CTBTt)
   crotonobetaine [cytosol] → crotonobetaine [extracellular space]

28. iron (II) transport via ABC system (FE2abc)
   ATP [cytosol] + Fe2+ [extracellular space] + Water [cytosol] → ADP [cytosol] + Fe2+ [cytosol] + proton [cytosol] + hydrogenphosphate [cytosol]
   Genes: 502558.6.peg.1956 or 502558.6.peg.2115 or 502558.6.peg.1499

29. iron (III) transport via ABC system (FE3abc), EC 3.6.3.30
   ATP [cytosol] + Fe3+ [extracellular space] + Water [cytosol] → ADP [cytosol] + Fe3+ [cytosol] + proton [cytosol] + hydrogenphosphate [cytosol]

30. formate transport in via proton symport (FORt2r)
   Formate [extracellular space] + proton [extracellular space] ⇌ Formate [cytosol] + proton [cytosol]
   Genes: 502558.6.peg.295

31. fumarate irreversible transport via symport (FUMt2)
   Fumarate [extracellular space] + proton [extracellular space] → Fumarate [cytosol] + proton [cytosol]

32. gamma-butyrobetaine transport (GBBTNt)
   gamma-butyrobetaine [cytosol] → gamma-butyrobetaine [extracellular space]

33. D-glucose transport via ABC system (GLCabc), EC 3.6.3.17
   ATP [cytosol] + D-glucose [extracellular space] + Water [cytosol] → ADP [cytosol] + D-glucose [cytosol] + proton [cytosol] + hydrogenphosphate [cytosol]
   Genes: 502558.6.peg.1771

34. 4-aminobutyrate/glutamate antiport (GLUABUTt7)
   4-Aminobutanoate [cytosol] + L-glutamate [extracellular space] ⇌ 4-Aminobutanoate [extracellular space] + L-glutamate [cytosol]
   Genes: 502558.6.peg.142

35. Glycyl-L-asparagine transport via ABC system (GLYASNabc)
   ATP [cytosol] + Glycyl-L-asparagine [extracellular space] + Water [cytosol] → ADP [cytosol] + Glycyl-L-asparagine [cytosol] + proton [cytosol] + hydrogenphosphate [cytosol]
   Genes: (502558.6.peg.2058 or 502558.6.peg.1087) or 502558.6.peg.1084 or 502558.6.peg.1083

36. Glycyl-L-aspartate transport via ABC system (GLYASPabc)
   ATP [cytosol] + Glycyl-L-aspartate [extracellular space] + Water [cytosol] → ADP [cytosol] + Glycyl-L-aspartate [cytosol] + proton [cytosol] + hydrogenphosphate [cytosol]
   Genes: (502558.6.peg.2058 or 502558.6.peg.1087) or 502558.6.peg.1084 or 502558.6.peg.1083

37. sn-Glycerol 3-phosphate transport via ABC system (GLYC3Pabc), EC 3.6.3.20
   ATP [cytosol] + Glycerol 3-phosphate [extracellular space] + Water [cytosol] → ADP [cytosol] + Glycerol 3-phosphate [cytosol] + proton [cytosol] + hydrogenphosphate [cytosol]
   Genes: 502558.6.peg.699

38. Gly-Cys ABC transporter (GLYCYSabc)
   ATP [cytosol] + Gly-Cys [extracellular space] + Water [cytosol] → ADP [cytosol] + Gly-Cys [cytosol] + proton [cytosol] + hydrogenphosphate [cytosol]
   Genes: (502558.6.peg.2058 or 502558.6.peg.1087) or 502558.6.peg.1084 or 502558.6.peg.1083

39. Glycyl-L-glutamine transport via ABC system (GLYGLNabc)
   ATP [cytosol] + Glycyl-L-glutamine [extracellular space] + Water [cytosol] → ADP [cytosol] + Glycyl-L-glutamine [cytosol] + proton [cytosol] + hydrogenphosphate [cytosol]
   Genes: (502558.6.peg.2058 or 502558.6.peg.1087) or 502558.6.peg.1084 or 502558.6.peg.1083

40. Glycyl-L-glutamate transport via ABC system (GLYGLUabc)
   ATP [cytosol] + Glycyl-L-glutamate [extracellular space] + Water [cytosol] → ADP [cytosol] + Glycyl-L-glutamate [cytosol] + proton [cytosol] + hydrogenphosphate [cytosol]
   Genes: (502558.6.peg.2058 or 502558.6.peg.1087) or 502558.6.peg.1084 or 502558.6.peg.1083

41. Transport of Glycylleucine by the Apical Pept1 Amino Acid Transporters (GLYLEUPEPT1tc)
   Glycylleucine [extracellular space] + proton [extracellular space] → Glycylleucine [cytosol] + proton [cytosol]
   Genes: (502558.6.peg.2058 or 502558.6.peg.1087) or 502558.6.peg.1084 or 502558.6.peg.1083

42. Glycyl-L-methionine transport via ABC system (GLYMETabc)
   ATP [cytosol] + Glycyl-L-methionine [extracellular space] + Water [cytosol] → ADP [cytosol] + Glycyl-L-methionine [cytosol] + proton [cytosol] + hydrogenphosphate [cytosol]
   Genes: (502558.6.peg.2058 or 502558.6.peg.1087) or 502558.6.peg.1084 or 502558.6.peg.1083

43. Glycyl-L-phenylalanine transport via ABC system (GLYPHEabc)
   ATP [cytosol] + Glycylphenylalanine [extracellular space] + Water [cytosol] → ADP [cytosol] + Glycylphenylalanine [cytosol] + proton [cytosol] + hydrogenphosphate [cytosol]
   Genes: (502558.6.peg.2058 or 502558.6.peg.1087) or 502558.6.peg.1084 or 502558.6.peg.1083

44. Glycyl-L-proline transport via ABC system (GLYPROabc)
   ATP [cytosol] + Glycylproline [extracellular space] + Water [cytosol] → ADP [cytosol] + Glycylproline [cytosol] + proton [cytosol] + hydrogenphosphate [cytosol]
   Genes: (502558.6.peg.2058 or 502558.6.peg.1087) or 502558.6.peg.1084 or 502558.6.peg.1083

45. Glycyl-L-tyrosine transport via ABC system (GLYTYRabc)
   ATP [cytosol] + Glycyl-L-tyrosine [extracellular space] + Water [cytosol] → ADP [cytosol] + Glycyl-L-tyrosine [cytosol] + proton [cytosol] + hydrogenphosphate [cytosol]
   Genes: (502558.6.peg.2058 or 502558.6.peg.1087) or 502558.6.peg.1084 or 502558.6.peg.1083

46. H2O Transport via Diffusion (H2Ot)
   Water [extracellular space] ⇌ Water [cytosol]

47. hydrogen transport (H2td)
   Hydrogen [cytosol] ⇌ Hydrogen [extracellular space]

48. Heme transport via ABC system (HEMEti), EC 3.6.3.41
   ATP [cytosol] + Water [cytosol] + Protoheme [extracellular space] → ADP [cytosol] + proton [cytosol] + Protoheme [cytosol] + hydrogenphosphate [cytosol]

49. Mercury (Hg+2) ABC transporter (HG2abc)
   ATP [cytosol] + Water [cytosol] + Hg2+ [cytosol] → ADP [cytosol] + proton [cytosol] + Hg2+ [extracellular space] + hydrogenphosphate [cytosol]
   Genes: 502558.6.peg.1408 or 502558.6.peg.1399

50. L-Lactate Reversible Transport via Proton Symport (L_LACt2r)
   proton [extracellular space] + L-lactate [extracellular space] ⇌ proton [cytosol] + L-lactate [cytosol]

51. na1[c]/malate symporter (MALNAt)
   L-malate [extracellular space] + Sodium [extracellular space] ⇌ L-malate [cytosol] + Sodium [cytosol]
   Genes: 502558.6.peg.629 or 502558.6.peg.1701 or 502558.6.peg.1010

52. maltose transport via ABC system (MALTabc), EC 3.6.3.19
   ATP [cytosol] + Water [cytosol] + Maltose [extracellular space] → ADP [cytosol] + proton [cytosol] + Maltose [cytosol] + hydrogenphosphate [cytosol]
   Genes: 502558.6.peg.1771

53. L malate transport in via proton symport (MALt2)
   proton [extracellular space] + L-malate [extracellular space] → proton [cytosol] + L-malate [cytosol]
   Genes: 502558.6.peg.629 or 502558.6.peg.1701 or 502558.6.peg.1010

54. L-methionyl-L-alanine transport via ABC system (METALAabc)
   ATP [cytosol] + Water [cytosol] + L-methionyl-L-alanine [extracellular space] → ADP [cytosol] + proton [cytosol] + L-methionyl-L-alanine [cytosol] + hydrogenphosphate [cytosol]
   Genes: (502558.6.peg.2058 or 502558.6.peg.1087) or 502558.6.peg.1084 or 502558.6.peg.1083

55. L-methionine transport via ABC system (METabc)
   ATP [cytosol] + Water [cytosol] + L-methionine [extracellular space] → ADP [cytosol] + proton [cytosol] + L-methionine [cytosol] + hydrogenphosphate [cytosol]
   Genes: 502558.4.140_23.peg

56. L-methionine reversible transport via proton symport (METt2r)
   proton [extracellular space] + L-methionine [extracellular space] ⇌ proton [cytosol] + L-methionine [cytosol]
   Genes: 502558.4.494.peg

57. Menaquinone Secretion/ Uptake (Menaquinone 8) (MK8t)
   Menaquinone 8 [cytosol] ⇌ Menaquinone 8 [extracellular space]

58. manganese transport in via proton symport (MNt2)
   proton [extracellular space] + Mn2+ [extracellular space] → proton [cytosol] + Mn2+ [cytosol]
   Genes: 502558.6.peg.203

59. Uptake of Nicotinic Acid (NACUP)
   Nicotinate [extracellular space] → Nicotinate [cytosol]

60. sodium transport out via proton antiport (NAt3)
   proton [extracellular space] + Sodium [cytosol] → proton [cytosol] + Sodium [extracellular space]
   Genes: (502558.6.peg.1692 and (502558.6.peg.125 or 502558.6.peg.1691 or 502558.6.peg.1807)) or 502558.6.peg.150 or (502558.6.peg.125 or 502558.6.peg.1691 or 502558.6.peg.1807)

61. Transport of Ammonium ion (NH4tb), EC 3.2.1.18
   Ammonium [extracellular space] ⇌ Ammonium [cytosol]

62. nitrite transport in via proton symport, irreversible (NO2t2)
   proton [extracellular space] + Nitrite [extracellular space] → proton [cytosol] + Nitrite [cytosol]
   Genes: 502558.6.peg.2397

63. nitrate transport in via proton symport (NO3t2)
   proton [extracellular space] + Nitrate [extracellular space] → proton [cytosol] + Nitrate [cytosol]
   Genes: 502558.6.peg.2397

64. O2 Transport (Diffusion) (O2t)
   O2 [extracellular space] ⇌ O2 [cytosol]

65. Fatty Acid Transport via Diffusion (OCDCAtr)
   octadecanoate (n-C18:0) [extracellular space] ⇌ octadecanoate (n-C18:0) [cytosol]

66. Lead (Pb+2) ABC transporter (PBt)
   ATP [cytosol] + Water [cytosol] + Lead [cytosol] → ADP [cytosol] + proton [cytosol] + Lead [extracellular space] + hydrogenphosphate [cytosol]
   Genes: 502558.6.peg.1408 or 502558.6.peg.1399

67. p-cresol transport via proton symport (PCRESOLt2r)
   proton [extracellular space] + p-Cresol [extracellular space] ⇌ proton [cytosol] + p-Cresol [cytosol]

68. phosphate transport via ABC system (PIabc), EC 3.6.3.27
   ATP [cytosol] + Water [cytosol] + hydrogenphosphate [extracellular space] → ADP [cytosol] + proton [cytosol] + 2 hydrogenphosphate [cytosol]
   Genes: 502558.6.peg.2567 and 502558.6.peg.2569 and 502558.6.peg.2568 and 502558.6.peg.2570

69. PIt6b irreversible (PIt6bi)
   proton [extracellular space] + hydrogenphosphate [extracellular space] → proton [cytosol] + hydrogenphosphate [cytosol]
   Genes: 502558.6.peg.2396 or 502558.6.peg.2395

70. PIt7ir
   3 Sodium [extracellular space] + hydrogenphosphate [extracellular space] → 3 Sodium [cytosol] + hydrogenphosphate [cytosol]
   Genes: 502558.6.peg.2340

71. Pantothenate sodium symporter (PNTOt4)
   Sodium [extracellular space] + (R)-Pantothenate [extracellular space] → Sodium [cytosol] + (R)-Pantothenate [cytosol]
   Genes: 502558.4.1748_1.peg

72. Diphosphate export via proton symport (PPIt2e)
   proton [cytosol] + Diphosphate [cytosol] → proton [extracellular space] + Diphosphate [extracellular space]
   Genes: 502558.6.peg.2396 or 502558.6.peg.2395

73. proline transporter (PROt4r)
   Sodium [extracellular space] + L-proline [extracellular space] ⇌ Sodium [cytosol] + L-proline [cytosol]
   Genes: 502558.6.peg.121

74. Transport of Pyridoxal (PYDXtr)
   Pyridoxal [extracellular space] ⇌ Pyridoxal [cytosol]

75. riboflavin transport in via proton symport reversible (RIBFLVt2r)
   proton [extracellular space] + Riboflavin [extracellular space] ⇌ proton [cytosol] + Riboflavin [cytosol]
   Genes: 502558.6.peg.2008

76. Riboflavin Transport (ATP Dependent) (RIBFLVt3)
   ATP [cytosol] + Water [cytosol] + Riboflavin [extracellular space] → ADP [cytosol] + proton [cytosol] + hydrogenphosphate [cytosol] + Riboflavin [cytosol]
   Genes: 502558.4.1973.peg

77. Siroheme transport via ABC system (SHEMEabc)
   ATP [cytosol] + Water [cytosol] + Siroheme [extracellular space] → ADP [cytosol] + proton [cytosol] + hydrogenphosphate [cytosol] + Siroheme [cytosol]

78. sulfate transport in via proton symport (SO4t2)
   proton [extracellular space] + sulfate [extracellular space] ⇌ proton [cytosol] + sulfate [cytosol]

79. spermidine transport via ABC system (SPMDabc), EC 3.6.3.31
   ATP [cytosol] + Water [cytosol] + Spermidine [extracellular space] → ADP [cytosol] + proton [cytosol] + hydrogenphosphate [cytosol] + Spermidine [cytosol]

80. succinate transport via proton symport (SUCCt2r)
   proton [extracellular space] + Succinate [extracellular space] ⇌ proton [cytosol] + Succinate [cytosol]

81. taurine transport via ABC system (TAURabc), EC 3.6.3.36
   ATP [cytosol] + Water [cytosol] + Taurine [extracellular space] → ADP [cytosol] + proton [cytosol] + hydrogenphosphate [cytosol] + Taurine [cytosol]
   Genes: 502558.6.peg.364

82. Thiamine Transport in via Proton Antiport (THMt3)
   proton [cytosol] + Thiamin [extracellular space] ⇌ proton [extracellular space] + Thiamin [cytosol]

83. L-tryptophan reversible transport via proton symport (TRPt2r)
   proton [extracellular space] + L-tryptophan [extracellular space] ⇌ proton [cytosol] + L-tryptophan [cytosol]
   Genes: 502558.4.585_18.peg

84. uracil transport in via proton symport (URAt2)
   proton [extracellular space] + uracil [extracellular space] → proton [cytosol] + uracil [cytosol]
   Genes: 502558.6.peg.1412

85. xanthine transport in via proton symport (XANt2)
   proton [extracellular space] + Xanthine [extracellular space] → proton [cytosol] + Xanthine [cytosol]
   Genes: 502558.4.2427.peg

86. Major Facilitator(MFS) TCDB:2.A.1.14.6 (r2137)
   Chloride [extracellular space] ⇌ Chloride [cytosol]
   Genes: 502558.6.peg.1866

87. Copper transport via ABC system (Cuabc), EC 3.6.3.4
   ATP [cytosol] + Cu2+ [extracellular space] + Water [cytosol] → ADP [cytosol] + Cu2+ [cytosol] + proton [cytosol] + hydrogenphosphate [cytosol]
   Genes: 502558.6.peg.1408 or 502558.6.peg.1399

88. Copper export via ATPase (Cut1), EC 3.6.3, 3.6.3.4
   ATP [cytosol] + Cu2+ [cytosol] + Water [cytosol] → ADP [cytosol] + Cu2+ [extracellular space] + proton [cytosol] + hydrogenphosphate [cytosol]
   Genes: 502558.6.peg.1408 or 502558.6.peg.1399

89. Folate Transport by ABCa11 (FOLABCCte)
   ATP [cytosol] + Folate [cytosol] + Water [cytosol] → ADP [cytosol] + Folate [extracellular space] + proton [cytosol] + hydrogenphosphate [cytosol]
   Genes: 502558.4.1974_27.peg or 502558.4.1975_26.peg or 502558.4.2373_26.peg or 502558.4.588_26.peg

90. Folate Transport via Proton Symport (FOLt)
   Folate [extracellular space] + proton [extracellular space] ⇌ Folate [cytosol] + proton [cytosol]

91. H+/K+ Gastric/Non-Gastric P-ATPase And ABC ATPase (HKt), EC 3.6.3.10, 3.6.3.12
   ATP [cytosol] + Water [cytosol] + potassium [extracellular space] → ADP [cytosol] + proton [extracellular space] + potassium [cytosol] + hydrogenphosphate [cytosol]
   Genes: 502558.6.peg.566 or 502558.6.peg.564 or 502558.6.peg.565

92. potassium transport via uniport reversible (facilitated diffusion) (Kt1r)
   potassium [extracellular space] ⇌ potassium [cytosol]

93. potassium proton antiporter irreversible (Kt3)
   proton [extracellular space] + potassium [cytosol] → proton [cytosol] + potassium [extracellular space]
   Genes: 502558.6.peg.2656 or (502558.6.peg.334 or 502558.6.peg.335)

94. Zinc transport out via antiport (ZN2t4)
   proton [extracellular space] + potassium [extracellular space] + Zinc [cytosol] ⇌ proton [cytosol] + potassium [cytosol] + Zinc [extracellular space]

95. magnesium transport via ABC system (MG2abc), EC 3.6.3.2
   ATP [cytosol] + Water [cytosol] + magnesium [extracellular space] → ADP [cytosol] + proton [cytosol] + magnesium [cytosol] + hydrogenphosphate [cytosol]

96. magnesium transport in/out via permease (no H+) (MGt5)
   magnesium [cytosol] ⇌ magnesium [extracellular space]
   Genes: 502558.6.peg.2404